Cardiolipin Biosynthesis CL(i-12:0/a-13:0/i-18:0/a-13:0) (SMP0049661, PW050569)

Organism: Homo sapiens
Category: Disease

Summary
Cardiolipin (CL) is an important component of the inner mitochondrial membrane where it constitutes about 20% of the total lipid composition. It is essential for the optimal function of numerous enzymes that are involved in mitochondrial energy metabolism. (Wikipedia) Cardiolipin biosynthesis occurs mainly in the mitochondria, but there also exists an alternative synthesis route for CDP-diacylglycerol that takes place in the endoplasmic reticulum. This second route may supplement this pathway. All membrane-localized enzymes are coloured dark green in the image. First, dihydroxyacetone phosphate (or glycerone phosphate) from glycolysis is used by the cytosolic enzyme glycerol-3-phosphate dehydrogenase [NAD(+)] to synthesize sn-glycerol 3-phosphate. Second, the mitochondrial outer membrane enzyme glycerol-3-phosphate acyltransferase esterifies an acyl-group to the sn-1 position of sn-glycerol 3-phosphate to form 1-acyl-sn-glycerol 3-phosphate (lysophosphatidic acid or LPA). Third, the enzyme 1-acyl-sn-glycerol-3-phosphate acyltransferase converts LPA into phosphatidic acid (PA or 1,2-diacyl-sn-glycerol 3-phosphate) by esterifying an acyl-group to the sn-2 position of the glycerol backbone. PA is then transferred to the inner mitochondrial membrane to continue cardiolipin synthesis. Fourth, magnesium-dependent phosphatidate cytidylyltransferase catalyzes the conversion of PA into CDP-diacylglycerol. Fifth, CDP-diacylglycerol--glycerol-3-phosphate 3-phosphatidyltransferase synthesizes phosphatidylglycerophosphate (PGP). Sixth, phosphatidylglycerophosphatase and protein-tyrosine phosphatase dephosphorylates PGP to form phosphatidylglycerol (PG). Last, cardiolipin synthase catalyzes the synthesis of cardiolipin by transferring a phosphatidyl group from a second CDP-diacylglycerol to PG. It requires a divalent metal cation cofactor. Newly synthesized cardiolipins undergo remodeling, a process carried out by the enzyme tafazzin. A mutated tafazzin gene disrupts this post-synthetic remodeling and causes Barth syndrome (BTHS), an X-linked human disease (PMID: 16973164). BTHS patients seem to lack acyl specificity and consequently, many potential cardiolipin species can exist (PMID: 16226238).

Proteins
Phosphatidate cytidylyltransferase 2 (CDS2, O95674); Cardiolipin synthase (CRLS1, Q9UJA2); CDP-diacylglycerol--glycerol-3-phosphate 3-phosphatidyltransferase, mitochondrial (PGS1, Q32NB8); Glycerol-3-phosphate acyltransferase 1, mitochondrial (GPAM, Q9HCL2); Glycerol-3-phosphate dehydrogenase [NAD(+)], cytoplasmic (GPD1, P21695); Phosphatidylglycerophosphatase and protein-tyrosine phosphatase 1 (PTPMT1, Q8WUK0); 1-acyl-sn-glycerol-3-phosphate acyltransferase epsilon (AGPAT5, Q9NUQ2)

Metabolites
Anteisotridecanoyl-CoA; CDP-DG(i-12:0/a-13:0); CDP-DG(i-18:0/a-13:0); CL(i-12:0/a-13:0/i-18:0/a-13:0); Coenzyme A; Cytidine monophosphate; Cytidine triphosphate; Dihydroxyacetone phosphate; Glycerol 3-phosphate; Hydrogen Ion; Isododecanoyl-CoA; LPA(i-12:0/0:0); NAD; NADH; PA(i-12:0/a-13:0); PG(i-12:0/a-13:0); PGP(i-12:0/a-13:0); Phosphate; Pyrophosphate; Water

Steps
1. NADH + Dihydroxyacetone phosphate + Hydrogen Ion => NAD + Glycerol 3-phosphate; catalysed by Glycerol-3-phosphate dehydrogenase [NAD(+)], cytoplasmic (GPD1)
2. Isododecanoyl-CoA + Glycerol 3-phosphate => Coenzyme A + LPA(i-12:0/0:0); catalysed by Glycerol-3-phosphate acyltransferase 1, mitochondrial (GPAM)
3. LPA(i-12:0/0:0) + Anteisotridecanoyl-CoA => Coenzyme A + PA(i-12:0/a-13:0); catalysed by 1-acyl-sn-glycerol-3-phosphate acyltransferase epsilon (AGPAT5)
4. Cytidine triphosphate + PA(i-12:0/a-13:0) => CDP-DG(i-12:0/a-13:0) + Pyrophosphate; catalysed by Phosphatidate cytidylyltransferase 2 (CDS2); EC 2.7.7.41
5. CDP-DG(i-12:0/a-13:0) + Glycerol 3-phosphate => Cytidine monophosphate + PGP(i-12:0/a-13:0); catalysed by CDP-diacylglycerol--glycerol-3-phosphate 3-phosphatidyltransferase, mitochondrial (PGS1); EC 2.7.8.5
6. Water + PGP(i-12:0/a-13:0) => PG(i-12:0/a-13:0) + Phosphate; catalysed by Phosphatidylglycerophosphatase and protein-tyrosine phosphatase 1 (PTPMT1)
7. CDP-DG(i-18:0/a-13:0) + PG(i-12:0/a-13:0) => Cytidine monophosphate + CL(i-12:0/a-13:0/i-18:0/a-13:0); catalysed by Cardiolipin synthase (CRLS1)

Linked pathways
Glycolysis via Dihydroxyacetone phosphate

References
PMID 16678169, PMID 21173190, PMID 22409430, PMID 18238778, PMID 16460752, PMID 24549054, PMID 7772607, PMID 14702039, PMID 17974005